8-amino-7-oxononanoate biosynthesis IV in an organism or community that the file does not name
Subsystem of filtered-Reactions.tbl (DriesClose/Validation-PaRMMoSaHN), a genome-scale metabolic model of an organism or community that the file does not name. It holds 27 reactions and 4 genes.

reaction | equation | compartment | EC | gene rule | PMID
Dodecanoyl-[acyl-carrier protein]:malonyl-CoA C-acyltransferase(decarboxylating, oxoacyl- and enoyl-reducing) | H+ + NADH + (2E)-Dodecenoyl-[acp] => NAD + Dodecanoyl-ACP | cytosol | 1.3.1.9 | KDHFCO_02875 or KDHFCO_09475 | -
(3R)-3-Hydroxybutanoyl-[acyl-carrier-protein] hydro-lyase | (R)-3-Hydroxybutanoyl-[acyl-carrier protein] => H2O + But-2-enoyl-[acyl-carrier protein] | cytosol | 4.2.1.59, 4.2.1.58, 4.2.1.60, 4.2.1.61 | KDHFCO_02870 or KDHFCO_09235 | -
Butyryl-[acyl-carrier protein]:malonyl-CoA C-acyltransferase(decarboxylating, oxoacyl- and enoyl-reducing) | H+ + NADH + But-2-enoyl-[acyl-carrier protein] => NAD + Butyryl-ACP | cytosol | 1.3.1.9 | KDHFCO_02875 or KDHFCO_09475 | -
3-hydroxyacyl-[acyl-carrier-protein] dehydratase (n-C4:0) | (R)-3-Hydroxyacyl-[acyl-carrier protein] <=> H2O + But-2-enoyl-[acyl-carrier protein] | cytosol | 4.2.1.59, 4.2.1.58, 4.2.1.60, 4.2.1.61 | KDHFCO_02870 or KDHFCO_09235 | -
(3R)-3-Hydroxybutanoyl-[acyl-carrier-protein] hydro-lyase | D-3-Hydroxyhexanoyl-[acp] <=> H2O + (2E)-Hexenoyl-[acp] | cytosol | 4.2.1.59, 4.2.1.58, 4.2.1.60, 4.2.1.61 | KDHFCO_02870 or KDHFCO_09235 or KDHFCO_09475 | -
Hexanoyl-[acyl-carrier protein]:malonyl-CoA C-acyltransferase(decarboxylating, oxoacyl- and enoyl-reducing) | H+ + NADH + (2E)-Hexenoyl-[acp] => NAD + Hexanoyl-ACP | cytosol | 1.3.1.9 | KDHFCO_02875 or KDHFCO_09475 | -
(3R)-3-Hydroxypalmitoyl-[acyl-carrier-protein] hydro-lyase | R-3-hydroxypalmitoyl-acyl-carrierprotein- <=> H2O + (2E)-Hexadecenoyl-[acp] | cytosol | 4.2.1.59, 4.2.1.58, 4.2.1.60, 4.2.1.61 | KDHFCO_02870 or KDHFCO_09235 or KDHFCO_09475 | -
Hexadecanoyl-[acyl-carrier protein]:malonyl-CoA C-acyltransferase(decarboxylating, oxoacyl- and enoyl-reducing) | H+ + NADH + (2E)-Hexadecenoyl-[acp] => NAD + hexadecanoyl-acp | cytosol | 1.3.1.9 | KDHFCO_02875 or KDHFCO_09475 | -
trans hexadecenoyl-[acp] reductase | H+ + NADH + (2E)-Hexadecenoyl-[acp] => NAD + Palmitoyl-ACP | cytosol | 1.3.1.9 | KDHFCO_02875 | -
(3R)-3-Hydroxybutanoyl-[acyl-carrier-protein] hydro-lyase | (R)-3-Hydroxydecanoyl-[acyl-carrier protein] <=> H2O + (2E)-Decenoyl-[acp] | cytosol | 4.2.1.59, 4.2.1.58, 4.2.1.60, 4.2.1.61 | KDHFCO_02870 or KDHFCO_09235 or KDHFCO_09475 | -
Decanoyl-[acyl-carrier protein]:malonyl-CoA C-acyltransferase(decarboxylating, oxoacyl- and enoyl-reducing) | H+ + NADH + (2E)-Decenoyl-[acp] => NAD + Decanoyl-ACP | cytosol | 1.3.1.9 | KDHFCO_02875 or KDHFCO_09475 | -
(3R)-3-Hydroxybutanoyl-[acyl-carrier-protein] hydro-lyase | (R)-3-Hydroxyoctanoyl-[acyl-carrier protein] => H2O + (2E)-Octenoyl-[acp] | cytosol | 4.2.1.59, 4.2.1.58, 4.2.1.60, 4.2.1.61 | KDHFCO_02870 or KDHFCO_09235 or KDHFCO_09475 | -
Octanoyl-[acyl-carrier protein]:malonyl-CoA C-acyltransferase(decarboxylating, oxoacyl- and enoyl-reducing) | H+ + NADH + (2E)-Octenoyl-[acp] => NAD + Octanoyl-ACP | cytosol | 1.3.1.9 | KDHFCO_02875 or KDHFCO_09475 | -
(3R)-3-Hydroxypalmitoyl-[acyl-carrier-protein] hydro-lyase | HMA <=> H2O + (2E)-Tetradecenoyl-[acp] | cytosol | 4.2.1.59, 4.2.1.58, 4.2.1.60, 4.2.1.61 | KDHFCO_02870 or KDHFCO_09235 or KDHFCO_09475 | -
Tetradecanoyl-[acyl-carrier protein]:malonyl-CoA C-acyltransferase(decarboxylating, oxoacyl- and enoyl-reducing) | H+ + NADH + (2E)-Tetradecenoyl-[acp] => NAD + Myristoyl-ACP | cytosol | 1.3.1.9 | KDHFCO_02875 or KDHFCO_09475 | -
acyl-[acyl-carrier-protein]:NAD+ oxidoreductase | H+ + NADH + trans-2,3-Dehydroacyl-[acyl-carrier protein] => NAD + Acyl-[acyl-carrier protein] | cytosol | 1.3.1.9 | KDHFCO_02875 | -
(3R)-3-Hydroxypalmitoyl-[acyl-carrier protein] hydro-lyase | R-3-hydroxypalmitoyl-acyl-carrierprotein- <=> H2O + 2-Hexadecenoyl-[acyl-carrier protein] | cytosol | 4.2.1.59, 4.2.1.58, 4.2.1.60, 4.2.1.61 | KDHFCO_02870 or KDHFCO_09235 | -
rxn07579 | H+ + NADH + (2E)-Octadecenoyl-[acp] => NAD + Stearoyl-[acyl-carrier protein] | cytosol | 1.3.1.9 | KDHFCO_02875 | -
3-hydroxyacyl-[acyl-carrier-protein] dehydratase (n-C12:1) | (R)-3-hydroxy-cis-dodec-5-enoyl-[acyl-carrier protein] => H2O + trans-3-cis-5-dodecenoyl-[acyl-carrier protein] | cytosol | 4.2.1.59, 4.2.1.58, 4.2.1.60, 4.2.1.61 | KDHFCO_02870 or KDHFCO_09235 | -
enoyl-[acyl-carrier-protein] reductase (NADH) (n-C12:1) | H+ + NADH + trans-3-cis-5-dodecenoyl-[acyl-carrier protein] <=> NAD + cis-dodec-5-enoyl-[acyl-carrier protein] | cytosol | 1.3.1.9 | KDHFCO_02875 | -
3-hydroxyacyl-[acyl-carrier-protein] dehydratase (n-C14:1) | (R)-3-hydroxy-cis-myristol-7-eoyl-[acyl-carrier protein] => H2O + trans-3-cis-7-myristoleoyl-[acyl-carrier protein] | cytosol | 4.2.1.59, 4.2.1.58, 4.2.1.60, 4.2.1.61 | KDHFCO_02870 or KDHFCO_09235 | -
enoyl-[acyl-carrier-protein] reductase (NADH) (n-C14:1) | H+ + NADH + trans-3-cis-7-myristoleoyl-[acyl-carrier protein] <=> NAD + Tetradecenoyl-ACP | cytosol | 1.3.1.9 | KDHFCO_02875 | -
3-hydroxyacyl-[acyl-carrier-protein] dehydratase (n-C16:1) | (R)-3-hydroxy-cis-palm-9-eoyl-[acyl-carrier protein] => H2O + trans-3-cis-9-palmitoleoyl-[acyl-carrier protein] | cytosol | 4.2.1.59, 4.2.1.58, 4.2.1.60, 4.2.1.61 | KDHFCO_02870 or KDHFCO_09235 | -
enoyl-[acyl-carrier-protein] reductase (NADH) (n-C16:1) | H+ + NADH + trans-3-cis-9-palmitoleoyl-[acyl-carrier protein] <=> NAD + Hexadecenoyl-ACP | cytosol | 1.3.1.9 | KDHFCO_02875 | -
3-hydroxyacyl-[acyl-carrier-protein] dehydratase (n-C18:0) | R-3-Hydroxyoctadecanoyl-acyl-carrierprotein- => H2O + trans-octadec-2-enoyl-[acyl-carrier protein] | cytosol | 4.2.1.59, 4.2.1.58, 4.2.1.60, 4.2.1.61 | KDHFCO_02870 or KDHFCO_09235 | -
3-hydroxyacyl-[acyl-carrier-protein] dehydratase (n-C18:1) | (R)-3-hydroxy-cis-vacc-11-enoyl-[acyl-carrier protein] => H2O + trans-3-cis-11-vacceoyl-[acyl-carrier protein] | cytosol | 4.2.1.59, 4.2.1.58, 4.2.1.60, 4.2.1.61 | KDHFCO_02870 or KDHFCO_09235 | -
enoyl-[acyl-carrier-protein] reductase (NADH) (n-C18:1) | H+ + NADH + trans-3-cis-11-vacceoyl-[acyl-carrier protein] <=> NAD + Octadecenoyl-ACP | cytosol | 1.3.1.9 | KDHFCO_02875 | -

Genes: KDHFCO_02875, KDHFCO_09475, KDHFCO_02870, KDHFCO_09235